One subsystem of Treponema pallidum subsp. pallidum str. Nichols SEED model (ModelSEED/ProjectNotebooks), a genome-scale metabolic model of Treponema pallidum subsp. pallidum str. Nichols: 9 reactions and 6 genes.

1. isopentenyl-diphosphate:NAD(P)+ oxidoreductase, EC 1.17.1.2
   NADPH + H+ + 1-Hydroxy-2-methyl-2-butenyl 4-diphosphate → H2O + NADP + Isopentenyldiphosphate  (cytosol)
   Genes: peg.545

2. di-trans,poly-cis-Decaprenyl-diphosphate:isopentenyl-diphosphate, EC 2.5.1.31
   7 Isopentenyldiphosphate + trans,trans,cis-Geranylgeranyl diphosphate → 7 PPi + Bactoprenyl diphosphate  (cytosol)
   Genes: peg.600

3. Farnesyl diphosphate:Isopentenyl diphosphate farnesyl transferase, EC 2.5.1.-
   Isopentenyldiphosphate + Farnesyldiphosphate → PPi + trans,trans,cis-Geranylgeranyl diphosphate  (cytosol)
   Genes: peg.600

4. 1-Deoxy-D-xylulose-5-phosphate pyruvate-lyase (carboxylating), EC 2.2.1.7
   Pyruvate + H+ + Glyceraldehyde3-phosphate → CO2 + 1-deoxy-D-xylulose5-phosphate  (cytosol)
   Genes: peg.819

5. 1-Deoxy-D-xylulose-5-phosphate isomeroreductase, EC 1.1.1.267
   NADP + 2-C-methyl-D-erythritol4-phosphate ⇌ NADPH + H+ + 1-deoxy-D-xylulose5-phosphate  (cytosol)
   Genes: peg.598

6. dimethyallyl diphosphate:NADP+ oxidoreductase, EC 1.17.1.2
   NADPH + H+ + 1-Hydroxy-2-methyl-2-butenyl 4-diphosphate → H2O + NADP + DMAPP  (cytosol)
   Genes: peg.545

7. CTP: 2-C-Methyl-D-erythritol 4-phosphate cytidylyltransferase, EC 2.7.7.60
   CTP + 2-C-methyl-D-erythritol4-phosphate ⇌ PPi + 4--cytidine5-diphospho-2-C-methyl-D-erythritol  (cytosol)
   Genes: peg.512

8. ATP: 4-(Cytidine 5'-diphospho)-2-C-methyl-D-erythritol, EC 2.7.1.148
   ATP + 4--cytidine5-diphospho-2-C-methyl-D-erythritol ⇌ ADP + 2-phospho-4--cytidine5-diphospho-2-C-methyl-D-erythritol  (cytosol)
   Genes: peg.370

9. 2-Phospho-4-(cytidine 5'-diphospho)-2-C-methyl-D-erythritol, EC 4.6.1.12
   2-phospho-4--cytidine5-diphospho-2-C-methyl-D-erythritol ⇌ CMP + 2-C-methyl-D-erythritol2-4-cyclodiphosphate  (cytosol)
   Genes: peg.512

Genes: peg.512, peg.370, peg.545, peg.600, peg.819, peg.598

Subsystem: Mevalonate Branch of Isoprenoid Biosynthesis